Penicillin and cephalosporin biosynthesis in Cronobacter sakazakii (strain ATCC BAA-894)
Subsystem of Path2Models BMID000000141300, a genome-scale metabolic model of Cronobacter sakazakii (strain ATCC BAA-894). It holds 1 reaction and 1 gene.
The model assigns no subsystems; reactions are grouped by the KEGG pathway of their KEGG reaction, so a group may be only a fragment of its pathway. Arrows are two-way because the pipeline did not curate directions.

1. Penicillin hydrolase (MNXR60099_i), EC 3.5.2.6
   H2O + penicillin <=> penicilloic acid  (intracellular)
   Genes: ESA_01875
   KEGG R06363